Glycine and Serine Metabolism in Homo sapiens
Subsystem of OVCAR_4_Zielinski_2017_core (PhysiCelldFBA/dfba_sbml_models), a genome-scale metabolic model of Homo sapiens. It holds 4 reactions and 5 genes.
The model file names no subsystems; reactions are grouped by the subsystem or pathway that their identifiers have in BiGG, VMH, KEGG or MetaCyc, so a group may be only a fragment of its pathway.

- 3-Phospho-D-glycerate + NAD+ => 3-Phosphohydroxypyruvate + H+ + NADH in the cytosol. phosphoglycerate dehydrogenase (EC 1.1.1.95), encoded by PHGDH.
- 3-Phosphohydroxypyruvate + L-Glutamate => 2-Oxoglutarate + H+ + O-Phospho-L-serine in the cytosol. Phosphoserine transaminase (EC 2.6.1.52), encoded by PSAT1 or PSAT1.
- H+ + H2O + O-Phospho-L-serine => Phosphate + L-Serine in the cytosol. PSP L (EC 3.1.3.3), encoded by PSPHP1 or PSPH.
- L-Serine + 5,6,7,8-Tetrahydrofolate <=> Glycine + H2O + 5,10-Methylenetetrahydrofolate in the cytosol. glycine hydroxymethyltransferase, reversible (EC 2.1.2.1), encoded by SHMT1 or SHMT1.